AGORA2 Bacillus cereus BAG1X2 1: Drug metabolism
Organism: Bacillus cereus BAG1X2 1
8 reactions and 9 genes.

1. 5-aminosalicylic acid acetylation
   5-Aminosalicylic Acid (Mesalamine) + Acetyl-CoA -> N-Acetyl-5-Aminosalicylic Acid + Coenzyme A  (cytosol)
   Genes: 1053173.3.2588_48.peg or 1053173.3.3328_48.peg

2. Glycerone Phosphate Phosphohydrolase (Fostamatinib)
   O2 [extracellular space] + R788 (Fostamatinib) [extracellular space] -> Carbon dioxide [extracellular space] + proton [cytosol] + hydrogenphosphate [cytosol] + R406 [extracellular space]
   Genes: 1053173.3.2879.peg or 1053173.3.4259.peg

3. Chloramphenicol Microbiota nitroreduction
   Chloramphenicol + proton + Nicotinamide adenine dinucleotide phosphate - reduced <-> Water + Nicotinamide adenine dinucleotide phosphate + Nitrosochloramphenicol  (cytosol)
   Genes: 1053173.3.2905.peg or 1053173.3.3152.peg

4. Clonazepam Microbiota nitroreduction
   Clonazepam + 3 proton + 3 Nicotinamide adenine dinucleotide phosphate - reduced <-> 7-Aminoclonazepam + 2 Water + 3 Nicotinamide adenine dinucleotide phosphate  (cytosol)
   Genes: 1053173.3.2905.peg or 1053173.3.3152.peg

5. Cytidine Deaminase (Gemcitabine)
   Gemcitabine + Water + proton -> 2,2-Difluorodeoxyuridine + Ammonium  (cytosol)
   Genes: 1053173.3.1688.peg or 1053173.3.4212.peg

6. Cytosine Deaminase (5-Fluorocytosine)
   5-Fluorocytosine + Water + proton -> 5-Fluorouracil + Ammonium  (cytosol)
   Genes: 1053173.3.4403.peg

7. 5-aminosalicylic acid acetylation
   Acetyl-CoA + Isoniazid <-> N-Acetylisoniazid + Coenzyme A  (cytosol)
   Genes: 1053173.3.2588_48.peg or 1053173.3.3328_48.peg

8. Nitrazepam Microbiota nitroreduction
   3 proton + 3 Nicotinamide adenine dinucleotide phosphate - reduced + Nitrazepam, Benzalin, Neozepam <-> 7-Amino Nitrozepam + 2 Water + 3 Nicotinamide adenine dinucleotide phosphate  (cytosol)
   Genes: 1053173.3.2905.peg or 1053173.3.3152.peg

Genes: 1053173.3.2588_48.peg, 1053173.3.3328_48.peg, 1053173.3.2879.peg, 1053173.3.4259.peg, 1053173.3.2905.peg, 1053173.3.3152.peg, 1053173.3.1688.peg, 1053173.3.4212.peg, 1053173.3.4403.peg